SRR9275562.asm1 (Gibbons-Lab/2021_microbiome_course_data): Transport, ABC system
Organism: an organism or community that the file does not name
6 reactions and 9 genes.
The model file names no subsystems; reactions are grouped by the subsystem or pathway that their identifiers have in BiGG, VMH, KEGG or MetaCyc, so a group may be only a fragment of its pathway.

reaction | equation | compartment | EC | gene rule | PMID
GABA transport via ABC system  periplasm | 4-Aminobutanoate [periplasm] + ATP [cytosol] + H2O [cytosol] -> 4-Aminobutanoate [cytosol] + ADP [cytosol] + H+ [cytosol] + Phosphate [cytosol] | several | - | k141_52_57 | -
L Alaninylglutamate  LalaLglu  transport via ABC system  periplasm | L-alanine-L-glutamate [periplasm] + ATP [cytosol] + H2O [cytosol] -> L-alanine-L-glutamate [cytosol] + ADP [cytosol] + H+ [cytosol] + Phosphate [cytosol] | several | - | (k141_28_1 and k141_28_42 and k141_65_74) or (k141_28_1 and k141_28_42 and k141_65_74 and k141_65_78) | -
Beta alanyl L alanine transport via ABC system  periplasm | ATP [cytosol] + Beta Alaninamide [periplasm] + H2O [cytosol] -> ADP [cytosol] + Beta Alaninamide [cytosol] + H+ [cytosol] + Phosphate [cytosol] | several | - | (k141_28_1 and k141_28_42 and k141_65_74) or (k141_28_1 and k141_28_42 and k141_65_74 and k141_65_78) | -
Phenylacetaldehyde transport via ABC system  periplasm | ATP [cytosol] + H2O [cytosol] + Phenylacetaldehyde [periplasm] -> ADP [cytosol] + H+ [cytosol] + Phenylacetaldehyde [cytosol] + Phosphate [cytosol] | several | - | k141_55_26 | -
Phenyl ethylamine transport via ABC system  periplasm | ATP [cytosol] + H2O [cytosol] + Phenethylamine [periplasm] -> ADP [cytosol] + H+ [cytosol] + Phenethylamine [cytosol] + Phosphate [cytosol] | several | - | k141_55_26 | -
Urea transport via ABC system (periplasm) | ATP [cytosol] + H2O [cytosol] + Urea [periplasm] -> ADP [cytosol] + H+ [cytosol] + Phosphate [cytosol] + Urea [cytosol] | several | - | k141_18_45 and k141_18_46 and k141_18_48 | -

Genes: k141_52_57, k141_28_1, k141_28_42, k141_65_74, k141_65_78, k141_55_26, k141_18_45, k141_18_46, k141_18_48